Cell wall biosynthesis in Ruminiclostridium nov ERR1022441
Subsystem of AGORA2 Ruminiclostridium nov ERR1022441, a genome-scale metabolic model of Ruminiclostridium nov ERR1022441, version 2.01. It holds 38 reactions and 17 genes.

- N-Acetyl-beta-D-mannosaminyl-1,4-N-acetyl-D- glucosaminyldiphosphoundecaprenol + 45 CDPglycerol <=> 45 CMP + 45 H+ + Prenol-45n teichoic acid in the cytosol. CDP-glycerol polyglycerophosphate glycerophosphotransferase, no gene assigned. MetaNetX MNXR28650.
- 45 D-alanine + 45 ATP + Prenol-45n teichoic acid => 45 AMP + 45 H2O + 45 Diphosphate + Prenol-45n teichoic acid-alanine substituted in the cytosol. D-alanine-polyphosphoribitol ligase, no gene assigned. MetaNetX MNXR28649.
- Peptidoglycan polymer (n-1 subunits) + Prenol-45n teichoic acid-alanine substituted <=> glycerol teichoic acid (n=45), linked, D-ala substituted + Undecaprenyl phosphate in the cytosol. Teichoic acid D-alanine substituted export, no gene assigned. MetaNetX MNXR28654.
- UDP-N-acetyl-alpha-D-glucosamine(2-) + Undecaprenyl phosphate => UMP + Undecaprenyl diphospho N-acetyl-glucosamine in the cytosol. UDP-N-acetylglucosamine:undecaprenylphosphate N-acetylglucosamine -1-phosphate transferase (EC 2.7.8.33), encoded by ERR1022441.contigs.RAST.CDS.3025. MetaNetX MNXR81467.
- H2O + 30 UDP-N-acetyl-D-galactosamine(2-) + 30 UDPglucose <=> minor teichoic acid (acetylgalactosamine glucose phosphate, n=30) + 30 UDP + 30 UMP in the cytosol. Minor teichoic acid synthesis (n=30), no gene assigned. MetaNetX MNXR84311.
- UDP-N-acetylmuramoyl-L-alanyl-gamma-D-glutamyl-L-lysyl-D-alanyl-D-alanine + Undecaprenyl phosphate => Undecaprenyl-diphospho-N-acetylmuramoyl-L-alanyl-gamma-D-glutamyl-L-lysyl-D-alanyl-D-alanine + UMP in the cytosol. phospho-N-acetylmuramoyl-pentapeptide-transferase (gamma-glutamate) (EC 2.7.8.13), encoded by ERR1022441.contigs.RAST.CDS.1369. MetaNetX MNXR55822.
- Undecaprenyl-diphospho-N-acetylmuramoyl-L-alanyl-gamma-D-glutamyl-L-lysyl-D-alanyl-D-alanine + UDP-N-acetyl-alpha-D-glucosamine(2-) => H+ + Undecaprenyl-diphospho-N-acetylmuramoyl-(N-acetylglucosamine)-L-alanyl-gamma-D-glutamyl-L-lysyl-D-alanyl-D-alanine + UDP in the cytosol. UDP-N-acetylglucosamine-N-acetylmuramyl-(pentapeptide)pyrophosphoryl-undecaprenol N-acetylglucosamine transferase (EC 2.4.1.227), encoded by ERR1022441.contigs.RAST.CDS.1367. MetaNetX MNXR55984.
- ATP + Ammonium + Undecaprenyl-diphospho-N-acetylmuramoyl-(N-acetylglucosamine)-L-alanyl-gamma-D-glutamyl-L-lysyl-D-alanyl-D-alanine => ADP + H+ + phosphate + Undecaprenyl-diphospho-N-acetylmuramoyl-(N-acetylglucosamine)-L-alanyl-D-isoglutaminyl-L-lysyl-D-alanyl-D-alanine in the cytosol. glutamine synthetase (uaaGgla) (EC 6.3.1.2), encoded by ERR1022441.contigs.RAST.CDS.1627. MetaNetX MNXR83020.
- Undecaprenyl phosphate + UDP-N-acetylmuramoyl-L-alanyl-D-glutamyl-meso-2,6-diaminopimeloyl-D-alanyl-D-alanine => Undecaprenyl-diphospho-N-acetylmuramoyl-L-alanyl-D-glutamyl-meso-2,6-diaminopimeloyl-D-alanyl-D-alanine + UMP in the cytosol. phospho-N-acetylmuramoyl-pentapeptide-transferase (meso-2,6-diaminopimelate) (EC 2.7.8.13), encoded by ERR1022441.contigs.RAST.CDS.1369. MetaNetX MNXR4101.
- UDP-N-acetyl-alpha-D-glucosamine(2-) + Undecaprenyl-diphospho-N-acetylmuramoyl-L-alanyl-D-glutamyl-meso-2,6-diaminopimeloyl-D-alanyl-D-alanine => H+ + Undecaprenyl-diphospho-N-acetylmuramoyl-(N-acetylglucosamine)-L-ala-D-glu-meso-2,6-diaminopimeloyl-D-ala-D-ala + UDP in the cytosol. UDP-N-acetylglucosamine-N-acetylmuramyl-(pentapeptide)pyrophosphoryl-undecaprenol N-acetylglucosamine transferase (EC 2.4.1.227), encoded by ERR1022441.contigs.RAST.CDS.1367. MetaNetX MNXR55985.
- ATP + Ammonium + Undecaprenyl-diphospho-N-acetylmuramoyl-(N-acetylglucosamine)-L-ala-D-glu-meso-2,6-diaminopimeloyl-D-ala-D-ala => ADP + H+ + phosphate + Undecaprenyl-diphospho-N-acetylmuramoyl-(N-acetylglucosamine)-L-alanyl-D-glutaminyl-meso-2,6-diaminopimeloyl-D-alanyl-D-alanine in the cytosol. glutamine synthetase (uaagmda) (EC 6.3.1.2), encoded by ERR1022441.contigs.RAST.CDS.1627. MetaNetX MNXR83021.
- Peptidoglycan polymer (n-1 subunits) + H+ + Undecaprenyl-diphospho-N-acetylmuramoyl-(N-acetylglucosamine)-L-ala-D-glu-meso-2,6-diaminopimeloyl-D-ala-D-ala => Peptidoglycan polymer (n subunits) + CO2 + Undecaprenyl diphosphate in the cytosol. Peptidoglycan subunit synthesis, encoded by ERR1022441.contigs.RAST.CDS.1728. MetaNetX MNXR67415.
- H2O + Undecaprenyl diphosphate => H+ + phosphate + Undecaprenyl phosphate in the cytosol. undecaprenyl-diphosphatase (EC 3.6.1.27), encoded by ERR1022441.contigs.RAST.CDS.2723. MetaNetX MNXR55989.
- Peptidoglycan polymer (n-1 subunits) + Prenol-45n teichoic acid-glucose substituted <=> glycerol teichoic acid (n=45), linked, glucose substituted + Undecaprenyl phosphate in the cytosol. Teichoic acid glucose substituted export, no gene assigned. MetaNetX MNXR28653.
- Peptidoglycan polymer (n-1 subunits) + Prenol-45n teichoic acid <=> glycerol teichoic acid (n=45), linked, unsubstituted + Undecaprenyl phosphate in the cytosol. Teichoic acid unsubstituted export, no gene assigned. MetaNetX MNXR28652.
- Prenol-45n teichoic acid + 45 UDPglucose <=> 45 H+ + Prenol-45n teichoic acid-glucose substituted + 45 UDP in the cytosol. Polyglycerol-phosphate alpha-glucosyltransferase, no gene assigned. MetaNetX MNXR80491.
- Ethanolamine => Acetaldehyde + Ammonium in the cytosol. Ethanolamine ammonia-lyase (EC 4.3.1.7), encoded by ERR1022441.contigs.RAST.CDS.1178 or ERR1022441.contigs.RAST.CDS.1179. Rhea 15316; KEGG R00749; MetaNetX MNXR97968.
- Acetyl-CoA + D-Glucosamine 1-phosphate => N-Acetyl-D-glucosamine 1-phosphate + CoA + H+ in the cytosol. glucosamine-1-phosphate N-acetyltransferase (EC 2.3.1.157), encoded by ERR1022441.contigs.RAST.CDS.2079 and ERR1022441.contigs.RAST.CDS.2079. MetaNetX MNXR2417.
- ATP + Ammonium + Undecaprenyl-diphospho-N-acetylmuramoyl-(N-acetylglucosamine)-L-alanyl-D-glutamyl-L-lysyl-D-alanyl-D-alanine => ADP + H+ + phosphate + Undecaprenyl-diphospho-N-acetylmuramoyl-(N-acetylglucosamine)-L-alanyl-D-glutaminyl-L-lysyl-D-alanyl-D-alanine in the cytosol. glutamine synthetase (uaaAgld) (EC 6.3.1.2), encoded by ERR1022441.contigs.RAST.CDS.1627. MetaNetX MNXR83019.
- Glycerol 3-phosphate + fa6coa,Iso-C16:0 CoA Isohexadecanoyl-CoA <=> 1-hexadecanoyl-sn-glycerol 3-phosphate + CoA in the cytosol. Hexadecanoyl(palmitoyl)-glycerol-3-phosphate O-acyltransferase, encoded by ERR1022441.contigs.RAST.CDS.1493 and ERR1022441.contigs.RAST.CDS.2352. MetaNetX MNXR80496.
- D-Glucosamine 1-phosphate <=> D-Glucosamine 6-phosphate in the cytosol. phosphoglucosamine mutase (EC 5.4.2.10), encoded by ERR1022441.contigs.RAST.CDS.3018. MetaNetX MNXR4183.
- Glycerol 3-phosphate + Stearoyl-CoA (n-C18:0CoA) => 1-octadecanoyl-sn-glycerol 3-phosphate + CoA in the cytosol. Stearoyl-glycerol-3-phosphate O-acyltransferase, encoded by ERR1022441.contigs.RAST.CDS.1493 and ERR1022441.contigs.RAST.CDS.2352. MetaNetX MNXR92341.
- Glycerol 3-phosphate + Tetradecanoyl-CoA (n-C14:0CoA) <=> 1-tetradecanoyl-sn-glycerol 3-phosphate + CoA in the cytosol. Tetradecanoyl-CoA(myristoyl)-glycerol-3-phosphate O-acyltransferase, encoded by ERR1022441.contigs.RAST.CDS.1493 and ERR1022441.contigs.RAST.CDS.2352. MetaNetX MNXR28660.
- Myristoyllipoteichoic acid (n=24), linked, unsubstituted + 24 UDP-N-acetyl-alpha-D-glucosamine(2-) <=> 24 H+ + Myristoyllipoteichoic acid (n=24), linked, N-acetyl-D-glucosamine + 24 UDP in the cytosol. myristoyl-lipoteichoic acid synthesis (n=24), linked, N-acetylglucosamine substituted (EC 2.7.8.-), encoded by ERR1022441.contigs.RAST.CDS.3025. MetaNetX MNXR67455.
- Palmitoyllipoteichoic acid (n=24), linked, unsubstituted + 24 UDP-N-acetyl-alpha-D-glucosamine(2-) <=> 24 H+ + Palmitoyllipoteichoic acid (n=24), linked, N-acetyl-D-glucosamine + 24 UDP in the cytosol. palmitoyl-lipoteichoic acid synthesis (n=24), linked, N-acetylglucosamine substituted (EC 2.7.8.-), encoded by ERR1022441.contigs.RAST.CDS.3025. MetaNetX MNXR67454.
- Stearoyllipoteichoic acid (n=24), linked, unsubstituted + 24 UDP-N-acetyl-alpha-D-glucosamine(2-) <=> 24 H+ + Stearoyllipoteichoic acid (n=24), linked, N-acetyl-D-glucosamine + 24 UDP in the cytosol. stearoyl-lipoteichoic acid synthesis (n=24), linked, N-acetylglucosamine substituted (EC 2.7.8.-), encoded by ERR1022441.contigs.RAST.CDS.3025. MetaNetX MNXR67456.
- Anteisopentadecanoyllipoteichoic acid (n=24), linked, unsubstituted + 24 UDP-N-acetyl-alpha-D-glucosamine(2-) <=> Anteisopentadecanoyllipoteichoic acid (n=24), linked, N-acetyl-D-glucosamine + 24 H+ + 24 UDP in the cytosol. anteisopentadecanoyl-lipoteichoic acid synthesis (n=24), linked, N-acetylglucosamine substituted (EC 2.7.8.-), encoded by ERR1022441.contigs.RAST.CDS.3025. MetaNetX MNXR67461.
- Anteisoheptadecanoyllipoteichoic acid (n=24), linked, unsubstituted + 24 UDP-N-acetyl-alpha-D-glucosamine(2-) <=> Anteisoheptadecanoyllipoteichoic acid (n=24), linked, N-acetyl-D-glucosamine + 24 H+ + 24 UDP in the cytosol. anteisoheptadecanoyl-lipoteichoic acid synthesis (n=24), linked, N-acetylglucosamine substituted (EC 2.7.8.-), encoded by ERR1022441.contigs.RAST.CDS.3025. MetaNetX MNXR67458.
- Isotetradecanoyllipoteichoic acid (n=24), linked, unsubstituted + 24 UDP-N-acetyl-alpha-D-glucosamine(2-) <=> 24 H+ + Isotetradecanoyllipoteichoic acid (n=24), linked, N-acetyl-D-glucosamine + 24 UDP in the cytosol. isotetradecanoyl-lipoteichoic acid synthesis (n=24), linked, N-acetylglucosamine substituted (EC 2.7.8.-), encoded by ERR1022441.contigs.RAST.CDS.3025. MetaNetX MNXR67459.
- Isopentadecanoyllipoteichoic acid (n=24), linked, unsubstituted + 24 UDP-N-acetyl-alpha-D-glucosamine(2-) <=> 24 H+ + Isopentadecanoyllipoteichoic acid (n=24), linked, N-acetyl-D-glucosamine + 24 UDP in the cytosol. isopentadecanoyl-lipoteichoic acid synthesis (n=24), linked, N-acetylglucosamine substituted (EC 2.7.8.-), encoded by ERR1022441.contigs.RAST.CDS.3025. MetaNetX MNXR67460.
- Isohexadecanoyllipoteichoic acid (n=24), linked, unsubstituted + 24 UDP-N-acetyl-alpha-D-glucosamine(2-) <=> 24 H+ + Isohexadecanoyllipoteichoic acid (n=24), linked, N-acetyl-D-glucosamine + 24 UDP in the cytosol. isohexadecanoyl-lipoteichoic acid synthesis (n=24), linked, N-acetylglucosamine substituted (EC 2.7.8.-), encoded by ERR1022441.contigs.RAST.CDS.3025. MetaNetX MNXR67462.
- Isoheptadecanoyllipoteichoic acid (n=24), linked, unsubstituted + 24 UDP-N-acetyl-alpha-D-glucosamine(2-) <=> 24 H+ + Isoheptadecanoyllipoteichoic acid (n=24), linked, N-acetyl-D-glucosamine + 24 UDP in the cytosol. isoheptadecanoyl-lipoteichoic acid synthesis (n=24), linked, N-acetylglucosamine substituted (EC 2.7.8.-), encoded by ERR1022441.contigs.RAST.CDS.3025. MetaNetX MNXR67457.
- H+ + NADPH + UDP-N-acetyl-3-O-(1-carboxyvinyl)-D-glucosamine => NADP+ + UDP-N-acetylmuramate in the cytosol. UDP-N-acetylenolpyruvoylglucosamine reductase (EC 1.1.1.158), encoded by ERR1022441.contigs.RAST.CDS.1490. MetaNetX MNXR55988.
- L-alanine + ATP + UDP-N-acetylmuramate => ADP + H+ + phosphate + UDP-N-acetylmuramoyl-L-alanine in the cytosol. UDP-N-acetylmuramoyl-L-alanine synthetase (EC 6.3.2.8), encoded by ERR1022441.contigs.RAST.CDS.1308. MetaNetX MNXR55986.
- ATP + D-Glutamate + UDP-N-acetylmuramoyl-L-alanine => ADP + H+ + phosphate + UDP-N-acetylmuramoyl-L-alanyl-D-glutamate in the cytosol. UDP-N-acetylmuramoyl-L-alanyl-D-glutamate synthetase (EC 6.3.2.9), encoded by ERR1022441.contigs.RAST.CDS.2776. MetaNetX MNXR5205.
- meso-2,6-Diaminoheptanedioate + ATP + UDP-N-acetylmuramoyl-L-alanyl-D-glutamate => ADP + H+ + phosphate + UDP-N-acetylmuramoyl-L-alanyl-D-gamma-glutamyl-meso-2,6-diaminopimelate in the cytosol. UDP-N-acetylmuramoyl-L-alanyl-D-glutamyl-meso-2,6-diaminopimelate synthetase (EC 6.3.2.13), encoded by ERR1022441.contigs.RAST.CDS.1371. MetaNetX MNXR5186.
- D-Alanyl-D-alanine + ATP + UDP-N-acetylmuramoyl-L-alanyl-D-gamma-glutamyl-meso-2,6-diaminopimelate => ADP + H+ + phosphate + UDP-N-acetylmuramoyl-L-alanyl-D-glutamyl-meso-2,6-diaminopimeloyl-D-alanyl-D-alanine in the cytosol. UDP-N-acetylmuramoyl-L-alanyl-D-glutamyl-meso-2,6-diaminopimeloyl-D-alanyl-D-alanine synthetase (EC 6.3.2.15), no gene assigned. MetaNetX MNXR5251.
- Farnesyl diphosphate + 8 Isopentenyl diphosphate => 8 Diphosphate + Undecaprenyl diphosphate in the cytosol. Undecaprenyl diphosphate synthase (EC 2.5.1.31), encoded by ERR1022441.contigs.RAST.CDS.2245. MetaNetX MNXR55990.